S87_minglc_871_04-11-2021 (andreas-wagner-uzh/community-assembly-2022): Glycine, serine and threonine metabolism
Organism: an organism or community that the file does not name
8 reactions.
The model file names no subsystems; reactions are grouped by the subsystem or pathway that their identifiers have in BiGG, VMH, KEGG or MetaCyc, so a group may be only a fragment of its pathway.

1. L-Serine hydro-lyase (adding homocysteine)
   L-Serine + H2S → H2O + L-Cysteine  (cytosol)

2. Succinyl-CoA:glycine C-succinyl-transferase(decarboxylating)
   Glycine + Succinyl-CoA → CoA + CO2 + 5aop  (cytosol)

3. Aminoacetic acid:oxygen oxidoreductase (deaminating)
   H2O + O2 + Glycine → NH3 + H2O2 + glx  (cytosol)

4. L-threonine ammonia-lyase
   L-Threonine → NH3 + 2-Oxobutyrate  (cytosol)

5. L-2,4-diaminobutanoate carboxy-lyase
   L-2,4-Diaminobutyrate ⇌ CO2 + 1,3-Propanediamine  (cytosol)

6. L-Arginine:glycine amidinotransferase
   Glycine + L-Arginine → Ornithine + Glycocyamine  (cytosol)

7. L-serine ammonia-lyase
   L-Serine ⇌ NH3 + Pyruvate  (cytosol)

8. S-Adenosyl-L-methionine:glycine methyltransferase
   S-Adenosyl-L-methionine + Glycine ⇌ S-Adenosyl-homocysteine + sarcs  (cytosol)